A KEGG organism pathway
Organism: Paenibacillus sp. YPG26 (Prokaryotes > Bacteria > Bacilli > Paenibacillus)
Derived from the reference map by orthology, which does not show that the pathway is active here.
Only part of this genome's gene assignments is listed here.

## Reaction sequence 1
1) Octanoyl-[acp] => [Lipoyl-carrier protein E2]-N6-octanoyl-L-lysine. Octanoyl-[acp] + Lipoyl-carrier protein E2 <=> [Lipoyl-carrier protein E2]-N6-octanoyl-L-lysine + Acyl-carrier protein (R12427, EC 2.3.1.181). Catalysed by lipoyl(octanoyl) transferase: lipB (LDO05_08110).
2) [Lipoyl-carrier protein E2]-N6-octanoyl-L-lysine => Enzyme N6-(dihydrolipoyl)lysine. [Lipoyl-carrier protein E2]-N6-octanoyl-L-lysine + [Fe-S] cluster scaffold protein carrying a [4Fe-4S]2+ cluster + 2 S-Adenosyl-L-methionine + 2 Reduced [2Fe-2S] ferredoxin + 8 H+ <=> Enzyme N6-(dihydrolipoyl)lysine + [Fe-S] cluster scaffold protein + 2 Hydrogen sulfide + 4 Fe2+ + 2 L-Methionine + 2 5'-Deoxyadenosine + 2 Oxidized [2Fe-2S] ferredoxin (R12423, EC 2.8.1.8). Catalysed by lipoyl synthase: lipA (LDO05_14920).
3) From the substrate of step 1: Octanoyl-[acp] => [Glycine cleavage system H]-N6-octanoyl-L-lysine. Octanoyl-[acp] + Glycine cleavage system H <=> [Glycine cleavage system H]-N6-octanoyl-L-lysine + Acyl-carrier protein (R12428, EC 2.3.1.181). Catalysed by lipoyl(octanoyl) transferase: lipB.
4) [Glycine cleavage system H]-N6-octanoyl-L-lysine => Dihydrolipoylprotein. [Glycine cleavage system H]-N6-octanoyl-L-lysine + [Fe-S] cluster scaffold protein carrying a [4Fe-4S]2+ cluster + 2 S-Adenosyl-L-methionine + 2 Reduced [2Fe-2S] ferredoxin + 8 H+ <=> Dihydrolipoylprotein + [Fe-S] cluster scaffold protein + 2 Hydrogen sulfide + 4 Fe2+ + 2 L-Methionine + 2 5'-Deoxyadenosine + 2 Oxidized [2Fe-2S] ferredoxin (R12424, EC 2.8.1.8). Catalysed by lipoyl synthase: lipA.

## Further reactions
- Pyruvate + Thiamin diphosphate => 2-(alpha-Hydroxyethyl)thiamine diphosphate. Pyruvate + Thiamin diphosphate <=> 2-(alpha-Hydroxyethyl)thiamine diphosphate + CO2 (R00014, EC 1.2.4.1). Catalysed by pyruvate dehydrogenase E1 component subunit alpha: pdhA (LDO05_09295).
- 2-(alpha-Hydroxyethyl)thiamine diphosphate + Enzyme N6-(lipoyl)lysine <=> [Dihydrolipoyllysine-residue acetyltransferase] S-acetyldihydrolipoyllysine + Thiamin diphosphate (R03270, EC 1.2.4.1). Catalysed by pyruvate dehydrogenase E1 component subunit alpha: pdhA.
- [Dihydrolipoyllysine-residue acetyltransferase] S-acetyldihydrolipoyllysine => Acetyl-CoA + Enzyme N6-(dihydrolipoyl)lysine. Acetyl-CoA + Enzyme N6-(dihydrolipoyl)lysine <=> CoA + [Dihydrolipoyllysine-residue acetyltransferase] S-acetyldihydrolipoyllysine (R02569, EC 2.3.1.12). Catalysed by pyruvate dehydrogenase E2 component (dihydrolipoyllysine-residue acetyltransferase): LDO05_09305.
- Enzyme N6-(dihydrolipoyl)lysine <=> Enzyme N6-(lipoyl)lysine. Enzyme N6-(dihydrolipoyl)lysine + NAD+ <=> Enzyme N6-(lipoyl)lysine + NADH + H+ (R07618, EC 1.8.1.4). Catalysed by dihydrolipoyl dehydrogenase: lpdA (LDO05_08090), lpdA (LDO05_09310).
- Dihydrolipoylprotein <=> Lipoylprotein. Dihydrolipoylprotein + NAD+ <=> Lipoylprotein + NADH + H+ (R03815, EC 1.8.1.4). Catalysed by dihydrolipoyl dehydrogenase: lpdA.
- Links Thiamin diphosphate + 3-Methyl-2-oxobutanoic acid and 2-Methyl-1-hydroxypropyl-ThPP. 3-Methyl-2-oxobutanoic acid + Thiamin diphosphate <=> 2-Methyl-1-hydroxypropyl-ThPP + CO2 (R07599, EC 1.2.4.4). Catalysed by 2-oxoisovalerate dehydrogenase E1 component subunit beta: LDO05_08100.
- Links 2-Methyl-1-hydroxypropyl-ThPP + Enzyme N6-(lipoyl)lysine and Thiamin diphosphate + [Dihydrolipoyllysine-residue (2-methylpropanoyl)transferase] S-(2-methylpropanoyl)dihydrolipoyllysine. 2-Methyl-1-hydroxypropyl-ThPP + Enzyme N6-(lipoyl)lysine <=> [Dihydrolipoyllysine-residue (2-methylpropanoyl)transferase] S-(2-methylpropanoyl)dihydrolipoyllysine + Thiamin diphosphate (R07600, EC 1.2.4.4). Catalysed by 2-oxoisovalerate dehydrogenase E1 component subunit beta: LDO05_08100.
- Links Thiamin diphosphate + 4-Methyl-2-oxopentanoate and 3-Methyl-1-hydroxybutyl-ThPP. 4-Methyl-2-oxopentanoate + Thiamin diphosphate <=> 3-Methyl-1-hydroxybutyl-ThPP + CO2 (R07601, EC 1.2.4.4). Catalysed by 2-oxoisovalerate dehydrogenase E1 component subunit beta: LDO05_08100.
- Links 3-Methyl-1-hydroxybutyl-ThPP + Enzyme N6-(lipoyl)lysine and Thiamin diphosphate + [Dihydrolipoyllysine-residue (2-methylpropanoyl)transferase] S-(3-methylbutanoyl)dihydrolipoyllysine. 3-Methyl-1-hydroxybutyl-ThPP + Enzyme N6-(lipoyl)lysine <=> [Dihydrolipoyllysine-residue (2-methylpropanoyl)transferase] S-(3-methylbutanoyl)dihydrolipoyllysine + Thiamin diphosphate (R07602, EC 1.2.4.4). Catalysed by 2-oxoisovalerate dehydrogenase E1 component subunit beta: LDO05_08100.
- Links Thiamin diphosphate + (S)-3-Methyl-2-oxopentanoic acid and 2-Methyl-1-hydroxybutyl-ThPP. (S)-3-Methyl-2-oxopentanoic acid + Thiamin diphosphate <=> 2-Methyl-1-hydroxybutyl-ThPP + CO2 (R07603, EC 1.2.4.4). Catalysed by 2-oxoisovalerate dehydrogenase E1 component subunit beta: LDO05_08100.
- Links 2-Methyl-1-hydroxybutyl-ThPP + Enzyme N6-(lipoyl)lysine and Thiamin diphosphate + [Dihydrolipoyllysine-residue (2-methylpropanoyl)transferase] S-(2-methylbutanoyl)dihydrolipoyllysine. 2-Methyl-1-hydroxybutyl-ThPP + Enzyme N6-(lipoyl)lysine <=> [Dihydrolipoyllysine-residue (2-methylpropanoyl)transferase] S-(2-methylbutanoyl)dihydrolipoyllysine + Thiamin diphosphate (R07604, EC 1.2.4.4). Catalysed by 2-oxoisovalerate dehydrogenase E1 component subunit beta: LDO05_08100.

The pathway described above: Lipoic acid metabolism - Paenibacillus sp. YPG26
KEGG pathway payg00785
Class: Metabolism > Metabolism of cofactors and vitamins

## Modules complete in this genome
- Lipoic acid biosynthesis, plants and bacteria, octanoyl-ACP => dihydrolipoyl-E2/H (M00881)
